AGORA2 Enterococcus faecalis B1921: Glycine, serine, alanine, and threonine metabolism
Organism: Enterococcus faecalis B1921
11 reactions and 10 genes.

reaction | equation | compartment | EC | gene rule | PMID
aspartate kinase, irreversible | L-aspartate + ATP → 4-Phospho-L-aspartate + ADP | cytosol | - | 1157382.3.308.peg | -
aspartate-semialdehyde dehydrogenase | L-Aspartate 4-semialdehyde + NADP+ + phosphate ⇌ 4-Phospho-L-aspartate + H+ + NADPH | cytosol | 1.2.1.11 | 1157382.3.1077_2.peg | -
glycine cleavage complex | S-Aminomethyldihydrolipoylprotein + 5,6,7,8-Tetrahydrofolate → Dihydrolipolprotein + 5,10-Methylenetetrahydrofolate + Ammonium | cytosol | 2.1.2.10 | unknown gene and SO7_RS13915 | -
glycine-cleavage complex | Dihydrolipolprotein + NAD+ → H+ + Lipoylprotein + NADH | cytosol | 1.8.1.4 | (SO7_RS13915 and unknown gene) or (SO7_RS13915 and unknown genes | -
Glycine Hydroxymethyltransferase, Reversible | L-serine + 5,6,7,8-Tetrahydrofolate ⇌ Glycine + H2O + 5,10-Methylenetetrahydrofolate | cytosol | 2.1.2.1 | 1157382.3.2044.peg | -
homoserine dehydrogenase (NADH) | L-homoserine + NAD+ ⇌ L-Aspartate 4-semialdehyde + H+ + NADH | cytosol | 1.1.1.3 | 1157382.3.1952.peg | -
homoserine dehydrogenase (NADPH) | L-homoserine + NADP+ ⇌ L-Aspartate 4-semialdehyde + H+ + NADPH | cytosol | 1.1.1.3 | 1157382.3.1952.peg | -
homoserine kinase | ATP + L-homoserine → ADP + H+ + O-phosphonato-L-homoserine(2-) | cytosol | 2.7.1.39 | 1157382.3.1950_6.peg | -
Threonine Synthase | H2O + O-phosphonato-L-homoserine(2-) → phosphate + L-threonine | cytosol | 4.2.3.1 | 1157382.3.1951.peg | -
3-Phospho-D-glycerateNAD+ 2-oxidoreductase | 3-Phospho-D-glycerate + NAD+ ⇌ 3-phosphonatooxypyruvate(3-) + H+ + NADH | cytosol | 1.1.1.95 | 1157382.3.2364.peg or 1157382.3.2628.peg | -
serine-pyruvate aminotransferase | Pyruvate + L-serine ⇌ L-alanine + 3-hydroxypyruvate | cytosol | 2.6.1.51 | SO7_RS16310 and SO7_RS16310 | -